Carnobacterium_maltaromaticum_A35_bc79__testmultiplegenomes.RAST.fbamodel (TheMEMOLab/SalmonMicrobialGenomeAtlas_SMGA): Transport (part 1 of 2)
Organism: Carnobacterium maltaromaticum
121 reactions and 253 genes.
The model file names no subsystems; reactions are grouped by the subsystem or pathway that their identifiers have in BiGG, VMH, KEGG or MetaCyc, so a group may be only a fragment of its pathway.

1. hydrogenase (ubiquinone-8: 2 protons) (periplasm), EC 1.18.99.1
   2 H+ [cytosol_0] + H2 [cytosol_0] + Ubiquinone-8 [cytosol_0] -> 2 H+ [extracellular_0] + Ubiquinol-8 [cytosol_0]
   Genes: Carnobacterium_maltaromaticum_A35_bc79__testmultiplegenomes.RAST.CDS.1088

2. Ammonia transport via diffusion
   NH3 [extracellular_0] <-> NH3 [cytosol_0]
   Genes: Carnobacterium_maltaromaticum_A35_bc79__testmultiplegenomes.RAST.CDS.2697

3. phosphate transporting ATPase, EC 3.6.3.27, 3.A.1.7.-, 7.3.2.1
   H2O [cytosol_0] + ATP [cytosol_0] + Phosphate [extracellular_0] -> ADP [cytosol_0] + 2 Phosphate [cytosol_0] + H+ [cytosol_0]
   Genes: (Carnobacterium_maltaromaticum_A35_bc79__testmultiplegenomes.RAST.CDS.3124 or Carnobacterium_maltaromaticum_A35_bc79__testmultiplegenomes.RAST.CDS.3125 or Carnobacterium_maltaromaticum_A35_bc79__testmultiplegenomes.RAST.CDS.3123) or Carnobacterium_maltaromaticum_A35_bc79__testmultiplegenomes.RAST.CDS.3122 or (Carnobacterium_maltaromaticum_A35_bc79__testmultiplegenomes.RAST.CDS.3117 or Carnobacterium_maltaromaticum_A35_bc79__testmultiplegenomes.RAST.CDS.3116) or (Carnobacterium_maltaromaticum_A35_bc79__testmultiplegenomes.RAST.CDS.997 or Carnobacterium_maltaromaticum_A35_bc79__testmultiplegenomes.RAST.CDS.180 or Carnobacterium_maltaromaticum_A35_bc79__testmultiplegenomes.RAST.CDS.998 or Carnobacterium_maltaromaticum_A35_bc79__testmultiplegenomes.RAST.CDS.4112 or Carnobacterium_maltaromaticum_A35_bc79__testmultiplegenomes.RAST.CDS.2355 or Carnobacterium_maltaromaticum_A35_bc79__testmultiplegenomes.RAST.CDS.3498 or Carnobacterium_maltaromaticum_A35_bc79__testmultiplegenomes.RAST.CDS.1166 or Carnobacterium_maltaromaticum_A35_bc79__testmultiplegenomes.RAST.CDS.3510 or Carnobacterium_maltaromaticum_A35_bc79__testmultiplegenomes.RAST.CDS.3713 or Carnobacterium_maltaromaticum_A35_bc79__testmultiplegenomes.RAST.CDS.181 or Carnobacterium_maltaromaticum_A35_bc79__testmultiplegenomes.RAST.CDS.177 or Carnobacterium_maltaromaticum_A35_bc79__testmultiplegenomes.RAST.CDS.769 or Carnobacterium_maltaromaticum_A35_bc79__testmultiplegenomes.RAST.CDS.3440 or Carnobacterium_maltaromaticum_A35_bc79__testmultiplegenomes.RAST.CDS.178) or (Carnobacterium_maltaromaticum_A35_bc79__testmultiplegenomes.RAST.CDS.3121 or Carnobacterium_maltaromaticum_A35_bc79__testmultiplegenomes.RAST.CDS.3120)

4. D glucose transport via PEP Pyr PTS
   D-Glucose [extracellular_0] + Phosphoenolpyruvate [cytosol_0] -> Pyruvate [cytosol_0] + D-glucose-6-phosphate [cytosol_0]
   Genes: Carnobacterium_maltaromaticum_A35_bc79__testmultiplegenomes.RAST.CDS.2748 or (Carnobacterium_maltaromaticum_A35_bc79__testmultiplegenomes.RAST.CDS.441 or Carnobacterium_maltaromaticum_A35_bc79__testmultiplegenomes.RAST.CDS.439 or Carnobacterium_maltaromaticum_A35_bc79__testmultiplegenomes.RAST.CDS.440) or (Carnobacterium_maltaromaticum_A35_bc79__testmultiplegenomes.RAST.CDS.891 or Carnobacterium_maltaromaticum_A35_bc79__testmultiplegenomes.RAST.CDS.90 or Carnobacterium_maltaromaticum_A35_bc79__testmultiplegenomes.RAST.CDS.3612 or Carnobacterium_maltaromaticum_A35_bc79__testmultiplegenomes.RAST.CDS.281) or Carnobacterium_maltaromaticum_A35_bc79__testmultiplegenomes.RAST.CDS.2749 or (Carnobacterium_maltaromaticum_A35_bc79__testmultiplegenomes.RAST.CDS.441 or Carnobacterium_maltaromaticum_A35_bc79__testmultiplegenomes.RAST.CDS.439 or Carnobacterium_maltaromaticum_A35_bc79__testmultiplegenomes.RAST.CDS.440)

5. salicin transport via PEP:Pyr PTS
   Phosphoenolpyruvate [cytosol_0] + Salicin [extracellular_0] <-> Pyruvate [cytosol_0] + Salicin-6P [cytosol_0]
   Genes: Carnobacterium_maltaromaticum_A35_bc79__testmultiplegenomes.RAST.CDS.2748

6. D-glucosamine transport via PEP:Pyr PTS
   Phosphoenolpyruvate [cytosol_0] + GLUM [extracellular_0] <-> Pyruvate [cytosol_0] + D-Glucosamine phosphate [cytosol_0]
   Genes: Carnobacterium_maltaromaticum_A35_bc79__testmultiplegenomes.RAST.CDS.2748

7. D-fructose transport via PEP:Pyr PTS
   Phosphoenolpyruvate [cytosol_0] + D-Fructose [extracellular_0] <-> Pyruvate [cytosol_0] + D-fructose-1-phosphate [cytosol_0]
   Genes: (Carnobacterium_maltaromaticum_A35_bc79__testmultiplegenomes.RAST.CDS.2350 or Carnobacterium_maltaromaticum_A35_bc79__testmultiplegenomes.RAST.CDS.2351) or Carnobacterium_maltaromaticum_A35_bc79__testmultiplegenomes.RAST.CDS.2748 or (Carnobacterium_maltaromaticum_A35_bc79__testmultiplegenomes.RAST.CDS.2350 or Carnobacterium_maltaromaticum_A35_bc79__testmultiplegenomes.RAST.CDS.2351) or (Carnobacterium_maltaromaticum_A35_bc79__testmultiplegenomes.RAST.CDS.2351 or Carnobacterium_maltaromaticum_A35_bc79__testmultiplegenomes.RAST.CDS.2350)

8. mannitol transport via PEP:Pyr PTS
   Phosphoenolpyruvate [cytosol_0] + D-Mannitol [extracellular_0] <-> Pyruvate [cytosol_0] + D-mannitol-1-phosphate [cytosol_0]
   Genes: Carnobacterium_maltaromaticum_A35_bc79__testmultiplegenomes.RAST.CDS.2748 or (Carnobacterium_maltaromaticum_A35_bc79__testmultiplegenomes.RAST.CDS.2152 or Carnobacterium_maltaromaticum_A35_bc79__testmultiplegenomes.RAST.CDS.2154 or Carnobacterium_maltaromaticum_A35_bc79__testmultiplegenomes.RAST.CDS.305 or Carnobacterium_maltaromaticum_A35_bc79__testmultiplegenomes.RAST.CDS.2153 or Carnobacterium_maltaromaticum_A35_bc79__testmultiplegenomes.RAST.CDS.304) or (Carnobacterium_maltaromaticum_A35_bc79__testmultiplegenomes.RAST.CDS.304 or Carnobacterium_maltaromaticum_A35_bc79__testmultiplegenomes.RAST.CDS.2153 or Carnobacterium_maltaromaticum_A35_bc79__testmultiplegenomes.RAST.CDS.305 or Carnobacterium_maltaromaticum_A35_bc79__testmultiplegenomes.RAST.CDS.2152 or Carnobacterium_maltaromaticum_A35_bc79__testmultiplegenomes.RAST.CDS.2154) or Carnobacterium_maltaromaticum_A35_bc79__testmultiplegenomes.RAST.CDS.2149

9. maltose transport via PEP:Pyr PTS
   Phosphoenolpyruvate [cytosol_0] + Maltose [extracellular_0] <-> Pyruvate [cytosol_0] + maltose-6-phosphate [cytosol_0]
   Genes: Carnobacterium_maltaromaticum_A35_bc79__testmultiplegenomes.RAST.CDS.2748 or (Carnobacterium_maltaromaticum_A35_bc79__testmultiplegenomes.RAST.CDS.439 or Carnobacterium_maltaromaticum_A35_bc79__testmultiplegenomes.RAST.CDS.440 or Carnobacterium_maltaromaticum_A35_bc79__testmultiplegenomes.RAST.CDS.441) or (Carnobacterium_maltaromaticum_A35_bc79__testmultiplegenomes.RAST.CDS.887 or Carnobacterium_maltaromaticum_A35_bc79__testmultiplegenomes.RAST.CDS.886) or (Carnobacterium_maltaromaticum_A35_bc79__testmultiplegenomes.RAST.CDS.887 or Carnobacterium_maltaromaticum_A35_bc79__testmultiplegenomes.RAST.CDS.886) or (Carnobacterium_maltaromaticum_A35_bc79__testmultiplegenomes.RAST.CDS.439 or Carnobacterium_maltaromaticum_A35_bc79__testmultiplegenomes.RAST.CDS.440 or Carnobacterium_maltaromaticum_A35_bc79__testmultiplegenomes.RAST.CDS.441)

10. sucrose transport via PEP:Pyr PTS
   Phosphoenolpyruvate [cytosol_0] + Sucrose [extracellular_0] <-> Pyruvate [cytosol_0] + 6-Phosphosucrose [cytosol_0]
   Genes: Carnobacterium_maltaromaticum_A35_bc79__testmultiplegenomes.RAST.CDS.603 or Carnobacterium_maltaromaticum_A35_bc79__testmultiplegenomes.RAST.CDS.603 or Carnobacterium_maltaromaticum_A35_bc79__testmultiplegenomes.RAST.CDS.2748

11. Galactitol transport via PEP:Pyr PTS
   Phosphoenolpyruvate [cytosol_0] + Dulcose [extracellular_0] <-> Pyruvate [cytosol_0] + Galactitol 1-phosphate [cytosol_0]
   Genes: (Carnobacterium_maltaromaticum_A35_bc79__testmultiplegenomes.RAST.CDS.2748 and Carnobacterium_maltaromaticum_A35_bc79__testmultiplegenomes.RAST.CDS.144) or Carnobacterium_maltaromaticum_A35_bc79__testmultiplegenomes.RAST.CDS.145 or Carnobacterium_maltaromaticum_A35_bc79__testmultiplegenomes.RAST.CDS.146

12. N-Acetyl-D-glucosamine transport via PEP:Pyr PTS
   Phosphoenolpyruvate [cytosol_0] + N-Acetyl-D-glucosamine [extracellular_0] <-> Pyruvate [cytosol_0] + N-Acetyl-D-glucosamine 6-phosphate [cytosol_0]
   Genes: Carnobacterium_maltaromaticum_A35_bc79__testmultiplegenomes.RAST.CDS.2748

13. arbutin transport via PEP:Pyr PTS
   Phosphoenolpyruvate [cytosol_0] + Ursin [extracellular_0] <-> Pyruvate [cytosol_0] + Arbutin-6P [cytosol_0]
   Genes: Carnobacterium_maltaromaticum_A35_bc79__testmultiplegenomes.RAST.CDS.2748

14. Fructose transport via PEP:Pyr PTS (f6p generating) (periplasm)
   Phosphoenolpyruvate [cytosol_0] + D-Fructose [extracellular_0] <-> Pyruvate [cytosol_0] + D-fructose-6-phosphate [cytosol_0]
   Genes: Carnobacterium_maltaromaticum_A35_bc79__testmultiplegenomes.RAST.CDS.4402

15. D-sorbitol transport via PEP:Pyr PTS (periplasm)
   Phosphoenolpyruvate [cytosol_0] + Sorbitol [extracellular_0] <-> Pyruvate [cytosol_0] + Sorbitol 6-phosphate [cytosol_0]
   Genes: Carnobacterium_maltaromaticum_A35_bc79__testmultiplegenomes.RAST.CDS.2748 or Carnobacterium_maltaromaticum_A35_bc79__testmultiplegenomes.RAST.CDS.931

16. D-mannose transport via PEP:Pyr PTS
   Phosphoenolpyruvate [cytosol_0] + D-Mannose [extracellular_0] <-> Pyruvate [cytosol_0] + D-mannose-6-phosphate [cytosol_0]
   Genes: (Carnobacterium_maltaromaticum_A35_bc79__testmultiplegenomes.RAST.CDS.4319 or Carnobacterium_maltaromaticum_A35_bc79__testmultiplegenomes.RAST.CDS.137 or Carnobacterium_maltaromaticum_A35_bc79__testmultiplegenomes.RAST.CDS.1204 or Carnobacterium_maltaromaticum_A35_bc79__testmultiplegenomes.RAST.CDS.138) or Carnobacterium_maltaromaticum_A35_bc79__testmultiplegenomes.RAST.CDS.2748 or Carnobacterium_maltaromaticum_A35_bc79__testmultiplegenomes.RAST.CDS.4322 or (Carnobacterium_maltaromaticum_A35_bc79__testmultiplegenomes.RAST.CDS.1199 or Carnobacterium_maltaromaticum_A35_bc79__testmultiplegenomes.RAST.CDS.135 or Carnobacterium_maltaromaticum_A35_bc79__testmultiplegenomes.RAST.CDS.134) or (Carnobacterium_maltaromaticum_A35_bc79__testmultiplegenomes.RAST.CDS.135 or Carnobacterium_maltaromaticum_A35_bc79__testmultiplegenomes.RAST.CDS.1201 or Carnobacterium_maltaromaticum_A35_bc79__testmultiplegenomes.RAST.CDS.4321 or Carnobacterium_maltaromaticum_A35_bc79__testmultiplegenomes.RAST.CDS.134) or (Carnobacterium_maltaromaticum_A35_bc79__testmultiplegenomes.RAST.CDS.1203 or Carnobacterium_maltaromaticum_A35_bc79__testmultiplegenomes.RAST.CDS.136 or Carnobacterium_maltaromaticum_A35_bc79__testmultiplegenomes.RAST.CDS.4320 or Carnobacterium_maltaromaticum_A35_bc79__testmultiplegenomes.RAST.CDS.1202) or Carnobacterium_maltaromaticum_A35_bc79__testmultiplegenomes.RAST.CDS.4402

17. trehalose transport via PEP:Pyr PTS
   Phosphoenolpyruvate [cytosol_0] + TRHL [extracellular_0] <-> Pyruvate [cytosol_0] + Trehalose 6-phosphate [cytosol_0]
   Genes: (Carnobacterium_maltaromaticum_A35_bc79__testmultiplegenomes.RAST.CDS.4279 or Carnobacterium_maltaromaticum_A35_bc79__testmultiplegenomes.RAST.CDS.4278) or (Carnobacterium_maltaromaticum_A35_bc79__testmultiplegenomes.RAST.CDS.4279 or Carnobacterium_maltaromaticum_A35_bc79__testmultiplegenomes.RAST.CDS.4278) or Carnobacterium_maltaromaticum_A35_bc79__testmultiplegenomes.RAST.CDS.2748

18. cellobiose transport via PEP:Pyr PTS
   Phosphoenolpyruvate [cytosol_0] + CELB [extracellular_0] <-> Pyruvate [cytosol_0] + cellobiose 6-phoshate [cytosol_0]
   Genes: (Carnobacterium_maltaromaticum_A35_bc79__testmultiplegenomes.RAST.CDS.3781 or Carnobacterium_maltaromaticum_A35_bc79__testmultiplegenomes.RAST.CDS.2943 or Carnobacterium_maltaromaticum_A35_bc79__testmultiplegenomes.RAST.CDS.226 or Carnobacterium_maltaromaticum_A35_bc79__testmultiplegenomes.RAST.CDS.2945 or Carnobacterium_maltaromaticum_A35_bc79__testmultiplegenomes.RAST.CDS.3319 or Carnobacterium_maltaromaticum_A35_bc79__testmultiplegenomes.RAST.CDS.3622 or Carnobacterium_maltaromaticum_A35_bc79__testmultiplegenomes.RAST.CDS.2944 or Carnobacterium_maltaromaticum_A35_bc79__testmultiplegenomes.RAST.CDS.3854) or (Carnobacterium_maltaromaticum_A35_bc79__testmultiplegenomes.RAST.CDS.3479 or Carnobacterium_maltaromaticum_A35_bc79__testmultiplegenomes.RAST.CDS.3318 or Carnobacterium_maltaromaticum_A35_bc79__testmultiplegenomes.RAST.CDS.3478 or Carnobacterium_maltaromaticum_A35_bc79__testmultiplegenomes.RAST.CDS.1220 or Carnobacterium_maltaromaticum_A35_bc79__testmultiplegenomes.RAST.CDS.882 or Carnobacterium_maltaromaticum_A35_bc79__testmultiplegenomes.RAST.CDS.3621 or Carnobacterium_maltaromaticum_A35_bc79__testmultiplegenomes.RAST.CDS.3949 or Carnobacterium_maltaromaticum_A35_bc79__testmultiplegenomes.RAST.CDS.3779 or Carnobacterium_maltaromaticum_A35_bc79__testmultiplegenomes.RAST.CDS.3780 or Carnobacterium_maltaromaticum_A35_bc79__testmultiplegenomes.RAST.CDS.224 or Carnobacterium_maltaromaticum_A35_bc79__testmultiplegenomes.RAST.CDS.791 or Carnobacterium_maltaromaticum_A35_bc79__testmultiplegenomes.RAST.CDS.881 or Carnobacterium_maltaromaticum_A35_bc79__testmultiplegenomes.RAST.CDS.3504 or Carnobacterium_maltaromaticum_A35_bc79__testmultiplegenomes.RAST.CDS.2946 or Carnobacterium_maltaromaticum_A35_bc79__testmultiplegenomes.RAST.CDS.1568 or Carnobacterium_maltaromaticum_A35_bc79__testmultiplegenomes.RAST.CDS.165 or Carnobacterium_maltaromaticum_A35_bc79__testmultiplegenomes.RAST.CDS.3853 or Carnobacterium_maltaromaticum_A35_bc79__testmultiplegenomes.RAST.CDS.3771 or Carnobacterium_maltaromaticum_A35_bc79__testmultiplegenomes.RAST.CDS.3461 or Carnobacterium_maltaromaticum_A35_bc79__testmultiplegenomes.RAST.CDS.3620 or Carnobacterium_maltaromaticum_A35_bc79__testmultiplegenomes.RAST.CDS.3950 or Carnobacterium_maltaromaticum_A35_bc79__testmultiplegenomes.RAST.CDS.1219) or (Carnobacterium_maltaromaticum_A35_bc79__testmultiplegenomes.RAST.CDS.3227 or Carnobacterium_maltaromaticum_A35_bc79__testmultiplegenomes.RAST.CDS.2942 or Carnobacterium_maltaromaticum_A35_bc79__testmultiplegenomes.RAST.CDS.795)

19. N-acetylmuramate transport via PEP:Pyr PTS (periplasm)
   Phosphoenolpyruvate [cytosol_0] + N-Acetylmuramate [extracellular_0] <-> Pyruvate [cytosol_0] + MurNAc 6-phosphate [cytosol_0]
   Genes: Carnobacterium_maltaromaticum_A35_bc79__testmultiplegenomes.RAST.CDS.851 or Carnobacterium_maltaromaticum_A35_bc79__testmultiplegenomes.RAST.CDS.851

20. sulfate transport in via proton symport, EC 2.A.53.-.-
   Sulfate [extracellular_0] + H+ [extracellular_0] <-> Sulfate [cytosol_0] + H+ [cytosol_0]
   Genes: Carnobacterium_maltaromaticum_A35_bc79__testmultiplegenomes.RAST.CDS.1950 or Carnobacterium_maltaromaticum_A35_bc79__testmultiplegenomes.RAST.CDS.1951

21. O2 transport via diffusion
   O2 [extracellular_0] -> O2 [cytosol_0]
   Genes: unknown gene

22. CO2 transporter via diffusion
   CO2 [extracellular_0] <-> CO2 [cytosol_0]
   Genes: unknown gene

23. Methane Transport
   Methane [extracellular_0] <-> Methane [cytosol_0]
   Genes: unknown gene

24. Proton sodium antiport
   2 H+ [cytosol_0] + Na+ [extracellular_0] <-> 2 H+ [extracellular_0] + Na+ [cytosol_0]
   Genes: (Carnobacterium_maltaromaticum_A35_bc79__testmultiplegenomes.RAST.CDS.3731 or Carnobacterium_maltaromaticum_A35_bc79__testmultiplegenomes.RAST.CDS.2496 or Carnobacterium_maltaromaticum_A35_bc79__testmultiplegenomes.RAST.CDS.463 or Carnobacterium_maltaromaticum_A35_bc79__testmultiplegenomes.RAST.CDS.2790 or Carnobacterium_maltaromaticum_A35_bc79__testmultiplegenomes.RAST.CDS.464 or Carnobacterium_maltaromaticum_A35_bc79__testmultiplegenomes.RAST.CDS.2789) or (Carnobacterium_maltaromaticum_A35_bc79__testmultiplegenomes.RAST.CDS.2789 or Carnobacterium_maltaromaticum_A35_bc79__testmultiplegenomes.RAST.CDS.464 or Carnobacterium_maltaromaticum_A35_bc79__testmultiplegenomes.RAST.CDS.463 or Carnobacterium_maltaromaticum_A35_bc79__testmultiplegenomes.RAST.CDS.2790 or Carnobacterium_maltaromaticum_A35_bc79__testmultiplegenomes.RAST.CDS.3731 or Carnobacterium_maltaromaticum_A35_bc79__testmultiplegenomes.RAST.CDS.2496) or (Carnobacterium_maltaromaticum_A35_bc79__testmultiplegenomes.RAST.CDS.764 or Carnobacterium_maltaromaticum_A35_bc79__testmultiplegenomes.RAST.CDS.763 or Carnobacterium_maltaromaticum_A35_bc79__testmultiplegenomes.RAST.CDS.762) or Carnobacterium_maltaromaticum_A35_bc79__testmultiplegenomes.RAST.CDS.4221 or Carnobacterium_maltaromaticum_A35_bc79__testmultiplegenomes.RAST.CDS.4222 or Carnobacterium_maltaromaticum_A35_bc79__testmultiplegenomes.RAST.CDS.4220 or (Carnobacterium_maltaromaticum_A35_bc79__testmultiplegenomes.RAST.CDS.778 or Carnobacterium_maltaromaticum_A35_bc79__testmultiplegenomes.RAST.CDS.777) or (Carnobacterium_maltaromaticum_A35_bc79__testmultiplegenomes.RAST.CDS.1420 or Carnobacterium_maltaromaticum_A35_bc79__testmultiplegenomes.RAST.CDS.247) or Carnobacterium_maltaromaticum_A35_bc79__testmultiplegenomes.RAST.CDS.3236 or Carnobacterium_maltaromaticum_A35_bc79__testmultiplegenomes.RAST.CDS.1722 or Carnobacterium_maltaromaticum_A35_bc79__testmultiplegenomes.RAST.CDS.1724 or Carnobacterium_maltaromaticum_A35_bc79__testmultiplegenomes.RAST.CDS.3755

25. hydrogen transport via diffusion (extracellular to periplasm)
   H2 [cytosol_0] <-> H2 [extracellular_0]
   Genes: unknown gene

26. H2Ot5
   H2O [extracellular_0] <-> H2O [cytosol_0]
   Genes: Carnobacterium_maltaromaticum_A35_bc79__testmultiplegenomes.RAST.CDS.451

27. ethanol transport via diffusion (extracellular to periplasm)
   Ethanol [cytosol_0] -> Ethanol [extracellular_0]
   Genes: unknown gene

28. Urea transport via facilitate diffusion
   Urea [extracellular_0] <-> Urea [cytosol_0]
   Genes: Carnobacterium_maltaromaticum_A35_bc79__testmultiplegenomes.RAST.CDS.1142

29. L-methionine R-oxide transport via ABC system
   H2O [cytosol_0] + ATP [cytosol_0] + L-methionine R-oxide [extracellular_0] -> ADP [cytosol_0] + Phosphate [cytosol_0] + H+ [cytosol_0] + L-methionine R-oxide [cytosol_0]
   Genes: (Carnobacterium_maltaromaticum_A35_bc79__testmultiplegenomes.RAST.CDS.212 or Carnobacterium_maltaromaticum_A35_bc79__testmultiplegenomes.RAST.CDS.3336 or Carnobacterium_maltaromaticum_A35_bc79__testmultiplegenomes.RAST.CDS.1165 or Carnobacterium_maltaromaticum_A35_bc79__testmultiplegenomes.RAST.CDS.1164) and (Carnobacterium_maltaromaticum_A35_bc79__testmultiplegenomes.RAST.CDS.3335 or Carnobacterium_maltaromaticum_A35_bc79__testmultiplegenomes.RAST.CDS.1162 or Carnobacterium_maltaromaticum_A35_bc79__testmultiplegenomes.RAST.CDS.1163)

30. Lead (Pb+2) ABC transporter
   H2O [cytosol_0] + ATP [cytosol_0] + Pb [cytosol_0] -> ADP [cytosol_0] + Phosphate [cytosol_0] + H+ [cytosol_0] + Pb [extracellular_0]
   Genes: Carnobacterium_maltaromaticum_A35_bc79__testmultiplegenomes.RAST.CDS.830 or Carnobacterium_maltaromaticum_A35_bc79__testmultiplegenomes.RAST.CDS.1698 or Carnobacterium_maltaromaticum_A35_bc79__testmultiplegenomes.RAST.CDS.1697 or Carnobacterium_maltaromaticum_A35_bc79__testmultiplegenomes.RAST.CDS.2841 or Carnobacterium_maltaromaticum_A35_bc79__testmultiplegenomes.RAST.CDS.847 or Carnobacterium_maltaromaticum_A35_bc79__testmultiplegenomes.RAST.CDS.3723 or Carnobacterium_maltaromaticum_A35_bc79__testmultiplegenomes.RAST.CDS.1696 or Carnobacterium_maltaromaticum_A35_bc79__testmultiplegenomes.RAST.CDS.848 or Carnobacterium_maltaromaticum_A35_bc79__testmultiplegenomes.RAST.CDS.4175 or Carnobacterium_maltaromaticum_A35_bc79__testmultiplegenomes.RAST.CDS.2840

31. Cadmium translocating P type ATPase, EC 3.6.3.3, 3.6.3.46, 3.A.3.-.-
   H2O [cytosol_0] + ATP [cytosol_0] + Cd2+ [cytosol_0] -> ADP [cytosol_0] + Phosphate [cytosol_0] + H+ [cytosol_0] + Cd2+ [extracellular_0]
   Genes: Carnobacterium_maltaromaticum_A35_bc79__testmultiplegenomes.RAST.CDS.2841 or Carnobacterium_maltaromaticum_A35_bc79__testmultiplegenomes.RAST.CDS.1698 or Carnobacterium_maltaromaticum_A35_bc79__testmultiplegenomes.RAST.CDS.1697 or Carnobacterium_maltaromaticum_A35_bc79__testmultiplegenomes.RAST.CDS.830 or Carnobacterium_maltaromaticum_A35_bc79__testmultiplegenomes.RAST.CDS.2840 or Carnobacterium_maltaromaticum_A35_bc79__testmultiplegenomes.RAST.CDS.848 or Carnobacterium_maltaromaticum_A35_bc79__testmultiplegenomes.RAST.CDS.4175 or Carnobacterium_maltaromaticum_A35_bc79__testmultiplegenomes.RAST.CDS.1696 or Carnobacterium_maltaromaticum_A35_bc79__testmultiplegenomes.RAST.CDS.3723 or Carnobacterium_maltaromaticum_A35_bc79__testmultiplegenomes.RAST.CDS.847

32. ATP phosphohydrolase glycerol 3 phosphate importing, EC 3.6.3.20, 7.6.2.j
   H2O [cytosol_0] + ATP [cytosol_0] + Glycerol-3-phosphate [extracellular_0] -> ADP [cytosol_0] + Phosphate [cytosol_0] + H+ [cytosol_0] + Glycerol-3-phosphate [cytosol_0]
   Genes: (Carnobacterium_maltaromaticum_A35_bc79__testmultiplegenomes.RAST.CDS.3636 or Carnobacterium_maltaromaticum_A35_bc79__testmultiplegenomes.RAST.CDS.3635) or Carnobacterium_maltaromaticum_A35_bc79__testmultiplegenomes.RAST.CDS.3632 or Carnobacterium_maltaromaticum_A35_bc79__testmultiplegenomes.RAST.CDS.3633 or Carnobacterium_maltaromaticum_A35_bc79__testmultiplegenomes.RAST.CDS.3634

33. nonpolar amino acid transporting ATPase, EC 3.6.3.22
   H2O [cytosol_0] + ATP [cytosol_0] + L-Leucine [extracellular_0] -> ADP [cytosol_0] + Phosphate [cytosol_0] + H+ [cytosol_0] + L-Leucine [cytosol_0]
   Genes: Carnobacterium_maltaromaticum_A35_bc79__testmultiplegenomes.RAST.CDS.1012 or (Carnobacterium_maltaromaticum_A35_bc79__testmultiplegenomes.RAST.CDS.1014 or Carnobacterium_maltaromaticum_A35_bc79__testmultiplegenomes.RAST.CDS.1013) or (Carnobacterium_maltaromaticum_A35_bc79__testmultiplegenomes.RAST.CDS.1010 or Carnobacterium_maltaromaticum_A35_bc79__testmultiplegenomes.RAST.CDS.1009) or Carnobacterium_maltaromaticum_A35_bc79__testmultiplegenomes.RAST.CDS.1011 or Carnobacterium_maltaromaticum_A35_bc79__testmultiplegenomes.RAST.CDS.1015

34. Branched chain amino acid:H+ symporter (Leucine)
   H+ [extracellular_0] + L-Leucine [extracellular_0] <-> L-Leucine [cytosol_0] + H+ [cytosol_0]
   Genes: unknown gene

35. D gluconate transport via proton symport reversible
   H+ [extracellular_0] + GLCN [extracellular_0] <-> H+ [cytosol_0] + GLCN [cytosol_0]
   Genes: Carnobacterium_maltaromaticum_A35_bc79__testmultiplegenomes.RAST.CDS.698 or Carnobacterium_maltaromaticum_A35_bc79__testmultiplegenomes.RAST.CDS.697

36. arginine/ornithine antiporter (periplasm)
   L-Arginine [extracellular_0] + Ornithine [cytosol_0] <-> L-Arginine [cytosol_0] + Ornithine [extracellular_0]
   Genes: Carnobacterium_maltaromaticum_A35_bc79__testmultiplegenomes.RAST.CDS.327 or Carnobacterium_maltaromaticum_A35_bc79__testmultiplegenomes.RAST.CDS.328 or Carnobacterium_maltaromaticum_A35_bc79__testmultiplegenomes.RAST.CDS.1154

37. ARGt2
   H+ [extracellular_0] + L-Arginine [extracellular_0] <-> H+ [cytosol_0] + L-Arginine [cytosol_0]
   Genes: unknown gene

38. potassium irreversible transport via proton symporter, EC 2.A.37.-.-
   H+ [extracellular_0] + K+ [extracellular_0] <-> H+ [cytosol_0] + K+ [cytosol_0]
   Genes: Carnobacterium_maltaromaticum_A35_bc79__testmultiplegenomes.RAST.CDS.3486

39. nonpolar amino acid transporting ATPase, EC 3.6.3.22
   H2O [cytosol_0] + ATP [cytosol_0] + L-Methionine [extracellular_0] -> ADP [cytosol_0] + Phosphate [cytosol_0] + L-Methionine [cytosol_0] + H+ [cytosol_0]
   Genes: ((Carnobacterium_maltaromaticum_A35_bc79__testmultiplegenomes.RAST.CDS.1165 or Carnobacterium_maltaromaticum_A35_bc79__testmultiplegenomes.RAST.CDS.1164 or Carnobacterium_maltaromaticum_A35_bc79__testmultiplegenomes.RAST.CDS.212 or Carnobacterium_maltaromaticum_A35_bc79__testmultiplegenomes.RAST.CDS.3336) and (Carnobacterium_maltaromaticum_A35_bc79__testmultiplegenomes.RAST.CDS.1162 or Carnobacterium_maltaromaticum_A35_bc79__testmultiplegenomes.RAST.CDS.3335 or Carnobacterium_maltaromaticum_A35_bc79__testmultiplegenomes.RAST.CDS.1163)) or (Carnobacterium_maltaromaticum_A35_bc79__testmultiplegenomes.RAST.CDS.3334 or Carnobacterium_maltaromaticum_A35_bc79__testmultiplegenomes.RAST.CDS.3333 or Carnobacterium_maltaromaticum_A35_bc79__testmultiplegenomes.RAST.CDS.1161)

40. L-methionine reversible transport via proton symport
   H+ [extracellular_0] + L-Methionine [extracellular_0] <-> L-Methionine [cytosol_0] + H+ [cytosol_0]
   Genes: unknown gene

41. Transport of citrate extracellular, EC 2.A.1.6.-
   H+ [extracellular_0] + Citrate [extracellular_0] <-> H+ [cytosol_0] + Citrate [cytosol_0]
   Genes: Carnobacterium_maltaromaticum_A35_bc79__testmultiplegenomes.RAST.CDS.33 or Carnobacterium_maltaromaticum_A35_bc79__testmultiplegenomes.RAST.CDS.34 or Carnobacterium_maltaromaticum_A35_bc79__testmultiplegenomes.RAST.CDS.35

42. Choline ABC transport
   H2O [cytosol_0] + ATP [cytosol_0] + Choline sulfate [extracellular_0] -> ADP [cytosol_0] + Phosphate [cytosol_0] + H+ [cytosol_0] + Choline sulfate [cytosol_0]
   Genes: Carnobacterium_maltaromaticum_A35_bc79__testmultiplegenomes.RAST.CDS.1721

43. zinc transport via ABC system, EC 3.A.1.15.-, 7.2.2.s
   H2O [cytosol_0] + ATP [cytosol_0] + Zn2+ [extracellular_0] -> ADP [cytosol_0] + Phosphate [cytosol_0] + Zn2+ [cytosol_0] + H+ [cytosol_0]
   Genes: Carnobacterium_maltaromaticum_A35_bc79__testmultiplegenomes.RAST.CDS.713 or (Carnobacterium_maltaromaticum_A35_bc79__testmultiplegenomes.RAST.CDS.491 or Carnobacterium_maltaromaticum_A35_bc79__testmultiplegenomes.RAST.CDS.492) or Carnobacterium_maltaromaticum_A35_bc79__testmultiplegenomes.RAST.CDS.490 or (Carnobacterium_maltaromaticum_A35_bc79__testmultiplegenomes.RAST.CDS.489 or Carnobacterium_maltaromaticum_A35_bc79__testmultiplegenomes.RAST.CDS.488)

44. choline transport via ABC system
   H2O [cytosol_0] + ATP [cytosol_0] + Choline [extracellular_0] -> ADP [cytosol_0] + Phosphate [cytosol_0] + H+ [cytosol_0] + Choline [cytosol_0]
   Genes: Carnobacterium_maltaromaticum_A35_bc79__testmultiplegenomes.RAST.CDS.3236 or Carnobacterium_maltaromaticum_A35_bc79__testmultiplegenomes.RAST.CDS.1721 or Carnobacterium_maltaromaticum_A35_bc79__testmultiplegenomes.RAST.CDS.1722 or Carnobacterium_maltaromaticum_A35_bc79__testmultiplegenomes.RAST.CDS.1724

45. ferrichrome transport via ABC system
   H2O [cytosol_0] + ATP [cytosol_0] + Ferrichrome [extracellular_0] -> ADP [cytosol_0] + Phosphate [cytosol_0] + H+ [cytosol_0] + Ferrichrome [cytosol_0]
   Genes: (Carnobacterium_maltaromaticum_A35_bc79__testmultiplegenomes.RAST.CDS.3593 or Carnobacterium_maltaromaticum_A35_bc79__testmultiplegenomes.RAST.CDS.2013 or Carnobacterium_maltaromaticum_A35_bc79__testmultiplegenomes.RAST.CDS.2014) or (Carnobacterium_maltaromaticum_A35_bc79__testmultiplegenomes.RAST.CDS.1501 and Carnobacterium_maltaromaticum_A35_bc79__testmultiplegenomes.RAST.CDS.1503 and (Carnobacterium_maltaromaticum_A35_bc79__testmultiplegenomes.RAST.CDS.1499 or Carnobacterium_maltaromaticum_A35_bc79__testmultiplegenomes.RAST.CDS.1498))

46. D methionine transport via ABC system, EC 7.4.2.j
   H2O [cytosol_0] + ATP [cytosol_0] + D-Methionine [extracellular_0] -> ADP [cytosol_0] + Phosphate [cytosol_0] + H+ [cytosol_0] + D-Methionine [cytosol_0]
   Genes: (Carnobacterium_maltaromaticum_A35_bc79__testmultiplegenomes.RAST.CDS.1163 or Carnobacterium_maltaromaticum_A35_bc79__testmultiplegenomes.RAST.CDS.3335 or Carnobacterium_maltaromaticum_A35_bc79__testmultiplegenomes.RAST.CDS.1162) and (Carnobacterium_maltaromaticum_A35_bc79__testmultiplegenomes.RAST.CDS.1164 or Carnobacterium_maltaromaticum_A35_bc79__testmultiplegenomes.RAST.CDS.1165 or Carnobacterium_maltaromaticum_A35_bc79__testmultiplegenomes.RAST.CDS.212 or Carnobacterium_maltaromaticum_A35_bc79__testmultiplegenomes.RAST.CDS.3336)